coenzyme A biosynthesis I (prokaryotic) in Streptococcus sp. oral taxon 071 str. 73H25AP
Subsystem of Generated by homology with MetaCyc database (JunGeng/Microbiota-D3), a genome-scale metabolic model of Streptococcus sp. oral taxon 071 str. 73H25AP. It holds 4 reactions and 3 genes.

reaction | equation | compartment | EC | gene rule | PMID
phosphopantothenoylcysteine synthetase | (R)-4'-phosphopantothenate + CTP + L-cysteine => CMP + diphosphate + H+ + (R)-4'-phosphopantothenoyl-L-cysteine | system | 6.3.2.5 | WP_001274056.1 | -
phosphopantothenoylcysteine decarboxylase;4'-phosphopantothenoylcysteine decarboxylase | H+ + (R)-4'-phosphopantothenoyl-L-cysteine => CO2 + 4'-phosphopantetheine | system | 4.1.1.36 | WP_001274056.1 | -
4'-phosphopantetheine adenylyltransferase;pantetheine-phosphate adenylyltransferase;4'-phosphopantotheine adenylyltransferase | ATP + 4'-phosphopantetheine + H+ => 3'-dephospho-CoA + diphosphate | system | 2.7.7.3 | WP_001280713.1 | -
dephospho-CoA kinase | ATP + 3'-dephospho-CoA => ADP + CoA + H+ | system | 2.7.1.24 | WP_000516185.1 | -